Alistipes putredinis DSM 17216 (cgj-tang/MAMBO_MCMC_run): Cofactor and Prosthetic Group Biosynthesis
Organism: Alistipes putredinis DSM 17216
60 reactions and 47 genes.
The model file names no subsystems; reactions are grouped by the subsystem or pathway that their identifiers have in BiGG, VMH, KEGG or MetaCyc, so a group may be only a fragment of its pathway.

1. acyl-carrier protein synthase, EC 2.7.8.7
   apoprotein + CoA => acyl carrier protein + H+ + adenosine 3',5'-bismonophosphate(4-)  (cytosol)

2. 4-amino-4-deoxychorismate synthase, EC 2.6.1.85
   chorismate + L-glutamine => 4-amino-4-deoxychorismate + L-glutamate(1-)  (cytosol)
   Genes: g.1522.peg.1132 [g22] or g.1522.peg.1873 [g23] or g.1522.peg.1873 [g23]

3. 4-aminobenzoate synthase, EC 4.1.3.38
   4-amino-4-deoxychorismate => 4-Aminobenzoate + H+ + pyruvate  (cytosol)
   Genes: g.1522.peg.1483 [g21]

4. 1-deoxy-D-xylulose 5-phosphate synthase, EC 4.1.3.37
   Glyceraldehyde 3-phosphate + H+ + pyruvate => CO2 + 1-deoxy-D-xylulose 5-phosphate  (cytosol)
   Genes: g.1522.peg.24 [g106]

5. thiazole phosphate synthesis
   ATP + L-cysteine + 1-deoxy-D-xylulose 5-phosphate + L-tyrosine => 4-Hydroxy-benzyl alcohol + 4-Methyl-5-(2-phosphoethyl)-thiazole + L-alanine + AMP + CO2 + H2O + H+ + Diphosphate  (cytosol)
   Genes: g.1522.peg.1811 [g281] and g.1522.peg.1086 [g282] and Unknown [g18] and g.1522.peg.1961 [g283] and Unknown [g18] and Unknown [g18]

6. thiamine-phosphate diphosphorylase, EC 2.5.1.3
   2-Methyl-4-amino-5-hydroxymethylpyrimidine diphosphate + 4-Methyl-5-(2-phosphoethyl)-thiazole + H+ => Diphosphate + Thiamin monophosphate  (cytosol)
   Genes: g.1522.peg.1226 [g288]

7. thiamine-phosphate kinase, EC 2.7.4.16
   ATP + Thiamin monophosphate => ADP + Thiamine diphosphate  (cytosol)
   Genes: g.1522.peg.72 [g286] or g.1522.peg.2313 [g287]

8. dihydrofolate synthase, EC 6.3.2.12
   ATP + Dihydropteroate + L-glutamate(1-) => ADP + 7,8-Dihydrofolate + H+ + phosphate  (cytosol)
   Genes: g.1522.peg.1154 [g88] and g.1522.peg.1154 [g88]

9. Glutamyl-tRNA synthetase, EC 6.1.1.17
   ATP + L-glutamate(1-) + tRNA (Glu) => AMP + L-Glutamyl-tRNA(Glu) + Diphosphate  (cytosol)
   Genes: g.1522.peg.719 [g145]

10. O-Phospho-4-hydroxy-L-threonine:2-oxoglutarate aminotransferase, EC 2.6.1.52
   L-glutamate(1-) + 2-Oxo-3-hydroxy-4-phosphobutanoate <=> 2-Oxoglutarate + O-Phospho-4-hydroxy-L-threonine  (cytosol)
   Genes: g.1522.peg.272 [g213]

11. 4-Hydroxy-L-threonine synthase, EC 4.2.3.1
   H2O + O-Phospho-4-hydroxy-L-threonine => 4-Hydroxy-L-threonine + phosphate  (cytosol)
   Genes: g.1522.peg.1650 [g10]

12. aspartate 1-decarboxylase, EC 4.1.1.15
   L-aspartate(1-) + H+ => beta-alanine + CO2  (cytosol)
   Genes: g.1522.peg.1350 [g43]

13. pantothenate synthase, EC 6.3.2.1
   beta-alanine + ATP + (R)-Pantoate => AMP + H+ + (R)-Pantothenate + Diphosphate  (cytosol)
   Genes: g.1522.peg.1391 [g224]

14. pantothenate kinase, EC 2.7.1.33
   ATP + (R)-Pantothenate => D-4'-Phosphopantothenate + ADP + H+  (cytosol)
   Genes: g.1522.peg.1570 [g242]

15. L-aspartate oxidase, EC 1.4.3.16
   L-aspartate(1-) + Fumarate => H+ + Iminoaspartate + Succinate  (cytosol)

16. quinolinate synthase, EC 4.1.99.-
   Dihydroxyacetone phosphate + Iminoaspartate => 2 H2O + phosphate + quinolinate(2-)  (cytosol)
   Genes: g.1522.peg.1841 [g259]

17. nicotinate-nucleotide diphosphorylase (carboxylating), EC 2.4.2.19
   2 H+ + 5-Phospho-alpha-D-ribose 1-diphosphate + quinolinate(2-) => CO2 + Nicotinate D-ribonucleotide + Diphosphate  (cytosol)
   Genes: g.1522.peg.1381 [g209]

18. Nicotinate-nucleotide dimethylbenzimidazole phosphoribosyltransferase, EC 2.4.2.21
   5,6-Dimethylbenzimidazole + Nicotinate D-ribonucleotide => N1-(5-Phospho-alpha-D-ribosyl)-5,6-dimethylbenzimidazole + H+ + Nicotinate  (cytosol)

19. alpha-ribazole 5-phosphate phosphatase, EC 3.1.3.-
   N1-(5-Phospho-alpha-D-ribosyl)-5,6-dimethylbenzimidazole + H2O => phosphate + N1-(alpha-D-ribosyl)-5,6-dimethylbenzimidazole  (cytosol)

20. Adenosylcobalamin 5-phosphate synthase, EC 3.1.3.73
   Adenosine-GDP-cobinamide + N1-(alpha-D-ribosyl)-5,6-dimethylbenzimidazole => Adenosylcobalamin + GMP + H+  (cytosol)

21. cob(I)alamin adenosyltransferase, EC 2.5.1.17
   ATP + Cob(I)alamin + H+ <=> Adenosylcobalamin + triphosphate(5-)  (cytosol)
   Genes: g.1522.peg.347 [g56] or g.1522.peg.1367 [g57]

22. Cobinamide adenyltransferase, EC 2.5.1.17
   ATP + Cobinamide + H+ <=> Adenosyl cobinamide + triphosphate(5-)  (cytosol)
   Genes: g.1522.peg.347 [g56] or g.1522.peg.1367 [g57]

23. Adenosyl cobinamide kinase, EC 2.7.1.156
   Adenosyl cobinamide + ATP => Adenosyl cobinamide phosphate + ADP + H+  (cytosol)

24. Adenosyl cobinamide phosphate guanyltransferase, EC 2.7.1.156
   Adenosyl cobinamide phosphate + GTP + H+ => Adenosine-GDP-cobinamide + Diphosphate  (cytosol)

25. L-aspartate oxidase, EC 1.4.3.16
   L-aspartate(1-) + O2 => Hydrogen peroxide + H+ + Iminoaspartate  (cytosol)
   Genes: g.1522.peg.1782 [g47]

26. 3,4-Dihydroxy-2-butanone-4-phosphate synthase, EC 4.1.99.12
   D-ribulose 5-phosphate(2-) => 3,4-dihydroxy-2-butanone 4-phosphate + Formate + H+  (cytosol)
   Genes: Unknown [g18] and g.1522.peg.326 [g81]

27. riboflavin synthase, EC 2.5.1.9
   4-(1-D-Ribitylamino)-5-aminouracil + 3,4-dihydroxy-2-butanone 4-phosphate => 6,7-Dimethyl-8-(1-D-ribityl)lumazine + 2 H2O + phosphate  (cytosol)
   Genes: g.1522.peg.2309 [g261]

28. 1,4-dihydroxy-2-naphthoate octaprenyltransferase, EC 2.5.1.74
   1,4-Dihydroxy-2-naphthoate + H+ + all-trans-Octaprenyl diphosphate => 2-Demethylmenaquinol 8 + CO2 + Diphosphate  (cytosol)
   Genes: g.1522.peg.119 [g89]

29. dephospho-CoA kinase, EC 2.7.1.24
   ATP + Dephospho-CoA => ADP + CoA + H+  (cytosol)

30. Erythrose 4-phosphate dehydrogenase, EC 1.2.1.72
   D-Erythrose 4-phosphate + H2O + NAD+ <=> 4-Phospho-D-erythronate + 2 H+ + NADH  (cytosol)
   Genes: g.1522.peg.1424 [g108]

31. GTP cyclohydrolase I, EC 3.5.4.16
   GTP + H2O => 7,8-dihydroneopterin 3'-triphosphate(4-) + Formate + H+  (cytosol)
   Genes: g.1522.peg.2186 [g151] or g.1522.peg.1734 [g152]

32. GTP diphosphokinase, EC 2.7.6.5
   ATP + GTP => AMP + Guanosine 3-diphosphate 5-triphosphate + H+  (cytosol)
   Genes: g.1522.peg.94 [g153] or g.1522.peg.360 [g154]

33. Hydroxybenzoate octaprenyltransferase, EC 2.5.1.39
   4-hydroxybenzoate + all-trans-Octaprenyl diphosphate => 3-Octaprenyl-4-hydroxybenzoate + Diphosphate  (cytosol)
   Genes: g.1522.peg.1664 [g156]

34. Octaprenyl-hydroxybenzoate decarboxylase, EC 4.1.1.-
   3-Octaprenyl-4-hydroxybenzoate + H+ => 2-Octaprenylphenol + CO2  (cytosol)
   Genes: g.1522.peg.2180 [g220] or g.1522.peg.1402 [g221]

35. 2-Octaprenylphenol hydroxylase
   2-Octaprenylphenol + 0.5 O2 => 2-Octaprenyl-6-hydroxyphenol  (cytosol)

36. 2-octaprenyl-6-hydroxyphenol methylase, EC 2.1.1.222, 2.1.1.64
   2-Octaprenyl-6-hydroxyphenol + S-Adenosyl-L-methionine => 2-Octaprenyl-6-methoxyphenol + S-Adenosyl-L-homocysteine + H+  (cytosol)

37. 2-octaprenyl-6-methoxyphenol hydroxylase (anaerobic), EC 1.14.13.-
   2-Octaprenyl-6-methoxyphenol + 2 ATP + 3 H2O + NAD+ => 2-Octaprenyl-6-methoxy-1,4-benzoquinol + 2 ADP + 3 H+ + NADH + 2 phosphate  (cytosol)

38. 2-Octaprenyl-6-methoxy-benzoquinol methylase, EC 2.1.1.201
   2-Octaprenyl-6-methoxy-1,4-benzoquinol + S-Adenosyl-L-methionine => 2-Octaprenyl-3-methyl-6-methoxy- 1,4-benzoquinol + S-Adenosyl-L-homocysteine + H+  (cytosol)

39. 2-Octaprenyl-3-methyl-6-methoxy-1,4-benzoquinol hydroxylase (anaerobic), EC 1.14.13.-
   2-Octaprenyl-3-methyl-6-methoxy- 1,4-benzoquinol + 2 ATP + 3 H2O + NAD+ => 2-Octaprenyl-3-methyl-5-hydroxy-6-methoxy-1,4-benzoquinol + 2 ADP + 3 H+ + NADH + 2 phosphate  (cytosol)

40. 3-Dimethylubiquinonol 3-methyltransferase, EC 2.1.1.64
   2-Octaprenyl-3-methyl-5-hydroxy-6-methoxy-1,4-benzoquinol + S-Adenosyl-L-methionine => S-Adenosyl-L-homocysteine + H+ + Ubiquinol-8  (cytosol)

41. 2-Octaprenylphenol hydroxylase (anaerobic)
   2-Octaprenylphenol + 2 ATP + 3 H2O + NAD+ => 2-Octaprenyl-6-hydroxyphenol + 2 ADP + 3 H+ + NADH + 2 phosphate  (cytosol)

42. hydroxymethylpyrimidine kinase (ATP), EC 2.7.1.49
   4-Amino-5-hydroxymethyl-2-methylpyrimidine + ATP => 4-Amino-2-methyl-5-phosphomethylpyrimidine + ADP + H+  (cytosol)
   Genes: g.1522.peg.1023 [g159]

43. phosphomethylpyrimidine kinase, EC 2.7.4.7
   4-Amino-2-methyl-5-phosphomethylpyrimidine + ATP => 2-Methyl-4-amino-5-hydroxymethylpyrimidine diphosphate + ADP  (cytosol)
   Genes: g.1522.peg.1023 [g159]

44. 2-C-methyl-D-erythritol 4-phosphate cytidylyltransferase, EC 2.7.7.60
   2-C-methyl-D-erythritol 4-phosphate + CTP + H+ => 4-(cytidine 5-diphospho)-2-C-methyl-D-erythritol + Diphosphate  (cytosol)

45. 4-(cytidine 5-diphospho)-2-C-methyl-D-erythritol kinase, EC 2.7.1.148
   4-(cytidine 5-diphospho)-2-C-methyl-D-erythritol + ATP => 2-phospho-4-(cytidine 5-diphospho)-2-C-methyl-D-erythritol + ADP + H+  (cytosol)

46. 2-C-methyl-D-erythritol 2,4-cyclodiphosphate synthase, EC 4.6.1.12
   2-phospho-4-(cytidine 5-diphospho)-2-C-methyl-D-erythritol => 2-C-methyl-D-erythritol 2,4-cyclodiphosphate + CMP  (cytosol)
   Genes: g.1522.peg.905 [g183]

47. 2C-methyl-D-erythritol 2,4 cyclodiphosphate dehydratase, EC 1.17.7.1
   2-C-methyl-D-erythritol 2,4-cyclodiphosphate + NADH => 1-hydroxy-2-methyl-2-(E)-butenyl 4-diphosphate + H2O + NAD+  (cytosol)
   Genes: g.1522.peg.2168 [g182]

48. 1-hydroxy-2-methyl-2-(E)-butenyl 4-diphosphate reductase (dmpp), EC 1.17.1.2
   1-hydroxy-2-methyl-2-(E)-butenyl 4-diphosphate + H+ + NADH => Dimethylallyl diphosphate + H2O + NAD+  (cytosol)
   Genes: g.1522.peg.1290 [g98]

49. dimethylallyltranstransferase, EC 2.5.1.1
   Dimethylallyl diphosphate + Isopentenyl diphosphate => Geranyl diphosphate + Diphosphate  (cytosol)
   Genes: Unknown [g18] and (g.1522.peg.176 [g96] or g.1522.peg.1606 [g97]) and Unknown [g18] and Unknown [g18]

50. geranyltranstransferase, EC 2.5.1.10
   Geranyl diphosphate + Isopentenyl diphosphate => Farnesyl diphosphate + Diphosphate  (cytosol)
   Genes: Unknown [g18] and (g.1522.peg.176 [g96] or g.1522.peg.1606 [g97]) and Unknown [g18] and Unknown [g18]

51. Undecaprenyl diphosphate synthase, EC 2.5.1.31
   Farnesyl diphosphate + 8 Isopentenyl diphosphate => 8 Diphosphate + Undecaprenyl diphosphate  (cytosol)

52. isopentenyl-diphosphate D-isomerase, EC 5.3.3.2
   Isopentenyl diphosphate <=> Dimethylallyl diphosphate  (cytosol)
   Genes: g.1522.peg.826 [g165]

53. 1-hydroxy-2-methyl-2-(E)-butenyl 4-diphosphate reductase (ipdp), EC 1.17.1.2
   1-hydroxy-2-methyl-2-(E)-butenyl 4-diphosphate + H+ + NADH => H2O + Isopentenyl diphosphate + NAD+  (cytosol)
   Genes: g.1522.peg.1290 [g98]

54. NAD kinase, EC 2.7.1.23
   ATP + NAD+ => ADP + H+ + NADP+  (cytosol)
   Genes: g.1522.peg.729 [g204]

55. NAD synthase (nh3), EC 6.3.1.5
   ATP + Deamino-NAD+ + Ammonium => AMP + H+ + NAD+ + Diphosphate  (cytosol)
   Genes: g.1522.peg.1163 [g205] or g.1522.peg.206 [g206]

56. phosphopantothenoylcysteine decarboxylase, EC 4.1.1.36
   N-((R)-4-Phosphopantothenoyl)-L-cysteine + H+ => CO2 + Pantetheine 4'-phosphate  (cytosol)
   Genes: g.1522.peg.2150 [g244] and g.1522.peg.2150 [g244]

57. guanosine-3,5-bis(diphosphate) 3-diphosphatase, EC 3.1.7.2
   H2O + Guanosine 3,5-bis(diphosphate) => GDP + Diphosphate  (cytosol)
   Genes: g.1522.peg.94 [g153]

58. riboflavin kinase, EC 2.7.1.26
   ATP + Riboflavin => ADP + FMN + H+  (cytosol)
   Genes: (g.1522.peg.1398 [g116] or g.1522.peg.1663 [g117]) and (g.1522.peg.1398 [g116] or g.1522.peg.1663 [g117])

59. FMN adenylyltransferase, EC 2.7.7.2
   ATP + FMN + H+ => FAD + Diphosphate  (cytosol)
   Genes: (g.1522.peg.1398 [g116] or g.1522.peg.1663 [g117]) and (g.1522.peg.1398 [g116] or g.1522.peg.1663 [g117])

60. thiamine kinase, EC 2.7.1.89
   ATP + Thiamin => ADP + H+ + Thiamin monophosphate  (cytosol)